One subsystem of blankName (bsc-life/mteapy), a genome-scale metabolic model of Homo sapiens: 36 reactions and 20 genes.

- albumin + 608 ATP + 1216 H2O -> 608 ADP + 63 alanine + 27 arginine + 17 asparagine + 36 aspartate + 35 cysteine + 62 glutamate + 20 glutamine + 13 glycine + 619 H+ + 16 histidine + 9 isoleucine + 64 leucine + 60 lysine + 7 methionine + 35 phenylalanine + 608 Pi + 24 proline + 28 serine + 29 threonine + 2 tryptophan + 19 tyrosine + 43 valine in the cytosol. MAR05258, encoded by ALB.
- albumin + 608 ATP + 1216 H2O -> 608 ADP + 63 alanine + 27 arginine + 17 asparagine + 36 aspartate + 35 cysteine + 62 glutamate + 20 glutamine + 13 glycine + 619 H+ + 16 histidine + 9 isoleucine + 64 leucine + 60 lysine + 7 methionine + 35 phenylalanine + 608 Pi + 24 proline + 28 serine + 29 threonine + 2 tryptophan + 19 tyrosine + 43 valine in the lysosome. MAR05259, encoded by CTSA or CTSG or LGMN or CTSZ or CTSH or CTSC or CTSD or CTSL or CTSV or CTSK or CTSS or CTSB or TPP1 or CTSW or CTSF or CTSE or CTSO.
- antichymotrypsin + 422 ATP + 844 H2O -> 422 ADP + 34 alanine + 16 arginine + 19 asparagine + 25 aspartate + 3 cysteine + 29 glutamate + 17 glutamine + 16 glycine + 434 H+ + 9 histidine + 20 isoleucine + 59 leucine + 26 lysine + 14 methionine + 25 phenylalanine + 422 Pi + 16 proline + 30 serine + 29 threonine + 3 tryptophan + 9 tyrosine + 24 valine in the cytosol. MAR05260, no gene assigned.
- antichymotrypsin + 422 ATP + 844 H2O -> 422 ADP + 34 alanine + 16 arginine + 19 asparagine + 25 aspartate + 3 cysteine + 29 glutamate + 17 glutamine + 16 glycine + 434 H+ + 9 histidine + 20 isoleucine + 59 leucine + 26 lysine + 14 methionine + 25 phenylalanine + 422 Pi + 16 proline + 30 serine + 29 threonine + 3 tryptophan + 9 tyrosine + 24 valine in the lysosome. MAR05261, encoded by CTSA or CTSG or LGMN or CTSZ or CTSH or CTSC or CTSD or CTSL or CTSV or CTSK or CTSS or CTSB or TPP1 or CTSW or CTSF or CTSE or CTSO.
- antitrypsin + 417 ATP + 834 H2O -> 417 ADP + 26 alanine + 7 arginine + 19 asparagine + 24 aspartate + 3 cysteine + 32 glutamate + 18 glutamine + 24 glycine + 432 H+ + 13 histidine + 20 isoleucine + 51 leucine + 34 lysine + 10 methionine + 27 phenylalanine + 417 Pi + 19 proline + 25 serine + 30 threonine + 3 tryptophan + 6 tyrosine + 27 valine in the cytosol. MAR05262, no gene assigned.
- antitrypsin + 417 ATP + 834 H2O -> 417 ADP + 26 alanine + 7 arginine + 19 asparagine + 24 aspartate + 3 cysteine + 32 glutamate + 18 glutamine + 24 glycine + 432 H+ + 13 histidine + 20 isoleucine + 51 leucine + 34 lysine + 10 methionine + 27 phenylalanine + 417 Pi + 19 proline + 25 serine + 30 threonine + 3 tryptophan + 6 tyrosine + 27 valine in the lysosome. MAR05263, encoded by CTSA or CTSG or LGMN or CTSZ or CTSH or CTSC or CTSD or CTSL or CTSV or CTSK or CTSS or CTSB or TPP1 or CTSW or CTSF or CTSE or CTSO.
- apoB100 + 4560 ATP + 9120 H2O -> 4560 ADP + 275 alanine + 150 arginine + 247 asparagine + 233 aspartate + 25 cysteine + 298 glutamate + 230 glutamine + 207 glycine + 4584 H+ + 115 histidine + 285 isoleucine + 533 leucine + 357 lysine + 79 methionine + 224 phenylalanine + 4560 Pi + 171 proline + 392 serine + 300 threonine + 37 tryptophan + 151 tyrosine + 252 valine in the cytosol. MAR05264, no gene assigned.
- apoB100 + 4560 ATP + 9120 H2O -> 4560 ADP + 275 alanine + 150 arginine + 247 asparagine + 233 aspartate + 25 cysteine + 298 glutamate + 230 glutamine + 207 glycine + 4584 H+ + 115 histidine + 285 isoleucine + 533 leucine + 357 lysine + 79 methionine + 224 phenylalanine + 4560 Pi + 171 proline + 392 serine + 300 threonine + 37 tryptophan + 151 tyrosine + 252 valine in the lysosome. MAR05265, encoded by CTSA or CTSG or LGMN or CTSZ or CTSH or CTSC or CTSD or CTSL or CTSV or CTSK or CTSS or CTSB or TPP1 or CTSW or CTSF or CTSE or CTSO.
- apo-[ACP] + 123 ATP + 246 H2O -> 123 ADP + 11 alanine + 9 arginine + asparagine + 8 aspartate + 2 cysteine + 5 glutamate + 7 glutamine + 6 glycine + 123 H+ + histidine + 4 isoleucine + 20 leucine + 4 lysine + 5 methionine + 3 phenylalanine + 123 Pi + 9 proline + 8 serine + 6 threonine + 4 tyrosine + 11 valine in the cytosol. MAR05266, no gene assigned.
- 86 ATP + 172 H2O + mitoApo-[ACP] -> 86 ADP + 3 alanine + arginine + asparagine + 13 aspartate + cysteine + 9 glutamate + 3 glutamine + 3 glycine + 100 H+ + histidine + 8 isoleucine + 10 leucine + 7 lysine + 5 methionine + 3 phenylalanine + 86 Pi + 5 proline + 3 serine + threonine + 4 tyrosine + 6 valine in the mitochondria. MAR05267, no gene assigned.
- apoC1 + 82 ATP + 164 H2O -> 82 ADP + 5 alanine + 4 arginine + asparagine + 4 aspartate + 8 glutamate + 3 glutamine + 3 glycine + 81 H+ + 4 isoleucine + 12 leucine + 9 lysine + 2 methionine + 4 phenylalanine + 82 Pi + 4 proline + 9 serine + 3 threonine + tryptophan + 7 valine in the cytosol. MAR05268, no gene assigned.
- apoC2 + 100 ATP + 200 H2O -> 100 ADP + 7 alanine + 2 arginine + asparagine + 4 aspartate + 8 glutamate + 8 glutamine + 5 glycine + 104 H+ + isoleucine + 15 leucine + 6 lysine + 3 methionine + 4 phenylalanine + 100 Pi + 5 proline + 9 serine + 10 threonine + tryptophan + 5 tyrosine + 7 valine in the cytosol. MAR05269, no gene assigned.
- apoC3 + 98 ATP + 196 H2O -> 98 ADP + 15 alanine + 4 arginine + 7 aspartate + 5 glutamate + 6 glutamine + 3 glycine + 100 H+ + histidine + 11 leucine + 6 lysine + 3 methionine + 4 phenylalanine + 98 Pi + 3 proline + 12 serine + 5 threonine + 3 tryptophan + 2 tyrosine + 9 valine in the cytosol. MAR05270, no gene assigned.
- 2673 ATP + fibrinogen + 5346 H2O -> 2673 ADP + 134 alanine + 134 arginine + 138 asparagine + 176 aspartate + 48 cysteine + 186 glutamate + 110 glutamine + 262 glycine + 2747 H+ + 62 histidine + 104 isoleucine + 166 leucine + 154 lysine + 48 methionine + 98 phenylalanine + 2673 Pi + 114 proline + 278 serine + 182 threonine + 60 tryptophan + 98 tyrosine + 122 valine in the cytosol. MAR05271, no gene assigned.
- 2673 ATP + fibrinogen + 5346 H2O -> 2673 ADP + 134 alanine + 134 arginine + 138 asparagine + 176 aspartate + 48 cysteine + 186 glutamate + 110 glutamine + 262 glycine + 2747 H+ + 62 histidine + 104 isoleucine + 166 leucine + 154 lysine + 48 methionine + 98 phenylalanine + 2673 Pi + 114 proline + 278 serine + 182 threonine + 60 tryptophan + 98 tyrosine + 122 valine in the lysosome. MAR05272, encoded by CTSA or CTSG or LGMN or CTSZ or CTSH or CTSC or CTSD or CTSL or CTSV or CTSK or CTSS or CTSB or TPP1 or CTSW or CTSF or CTSE or CTSO.
- 405 ATP + 810 H2O + haptoglobin -> 405 ADP + 30 alanine + 9 arginine + 21 asparagine + 25 aspartate + 12 cysteine + 25 glutamate + 17 glutamine + 31 glycine + 411 H+ + 13 histidine + 18 isoleucine + 31 leucine + 35 lysine + 5 methionine + 8 phenylalanine + 405 Pi + 21 proline + 18 serine + 22 threonine + 8 tryptophan + 21 tyrosine + 36 valine in the cytosol. MAR05273, no gene assigned.
- 405 ATP + 810 H2O + haptoglobin -> 405 ADP + 30 alanine + 9 arginine + 21 asparagine + 25 aspartate + 12 cysteine + 25 glutamate + 17 glutamine + 31 glycine + 411 H+ + 13 histidine + 18 isoleucine + 31 leucine + 35 lysine + 5 methionine + 8 phenylalanine + 405 Pi + 21 proline + 18 serine + 22 threonine + 8 tryptophan + 21 tyrosine + 36 valine in the lysosome. MAR05274, encoded by CTSA or CTSG or LGMN or CTSZ or CTSH or CTSC or CTSD or CTSL or CTSV or CTSK or CTSS or CTSB or TPP1 or CTSW or CTSF or CTSE or CTSO.
- 809 ATP + 1618 H2O + plasminogen -> 809 ADP + 37 alanine + 42 arginine + 40 asparagine + 36 aspartate + 48 cysteine + 56 glutamate + 31 glutamine + 62 glycine + 810 H+ + 24 histidine + 22 isoleucine + 48 leucine + 49 lysine + 11 methionine + 21 phenylalanine + 809 Pi + 69 proline + 56 serine + 61 threonine + 19 tryptophan + 30 tyrosine + 48 valine in the cytosol. MAR05275, no gene assigned.
- 809 ATP + 1618 H2O + plasminogen -> 809 ADP + 37 alanine + 42 arginine + 40 asparagine + 36 aspartate + 48 cysteine + 56 glutamate + 31 glutamine + 62 glycine + 810 H+ + 24 histidine + 22 isoleucine + 48 leucine + 49 lysine + 11 methionine + 21 phenylalanine + 809 Pi + 69 proline + 56 serine + 61 threonine + 19 tryptophan + 30 tyrosine + 48 valine in the lysosome. MAR05276, encoded by CTSA or CTSG or LGMN or CTSZ or CTSH or CTSC or CTSD or CTSL or CTSV or CTSK or CTSS or CTSB or TPP1 or CTSW or CTSF or CTSE or CTSO.
- 621 ATP + 1242 H2O + prothrombin -> 621 ADP + 42 alanine + 44 arginine + 25 asparagine + 35 aspartate + 26 cysteine + 51 glutamate + 26 glutamine + 49 glycine + 634 H+ + 13 histidine + 22 isoleucine + 51 leucine + 29 lysine + 9 methionine + 21 phenylalanine + 621 Pi + 33 proline + 38 serine + 36 threonine + 14 tryptophan + 21 tyrosine + 37 valine in the cytosol. MAR05277, no gene assigned.
- 621 ATP + 1242 H2O + prothrombin -> 621 ADP + 42 alanine + 44 arginine + 25 asparagine + 35 aspartate + 26 cysteine + 51 glutamate + 26 glutamine + 49 glycine + 634 H+ + 13 histidine + 22 isoleucine + 51 leucine + 29 lysine + 9 methionine + 21 phenylalanine + 621 Pi + 33 proline + 38 serine + 36 threonine + 14 tryptophan + 21 tyrosine + 37 valine in the lysosome. MAR05278, encoded by CTSA or CTSG or LGMN or CTSZ or CTSH or CTSC or CTSD or CTSL or CTSV or CTSK or CTSS or CTSB or TPP1 or CTSW or CTSF or CTSE or CTSO.
- MAM00186c + 697 ATP + 1394 H2O -> 697 ADP + 61 alanine + 27 arginine + 34 asparagine + 45 aspartate + 40 cysteine + 42 glutamate + 17 glutamine + 52 glycine + 699 H+ + 19 histidine + 15 isoleucine + 65 leucine + 58 lysine + 10 methionine + 28 phenylalanine + 697 Pi + 32 proline + 41 serine + 30 threonine + 8 tryptophan + 26 tyrosine + 48 valine in the cytosol. MAR05279, no gene assigned.
- MAM00186l + 697 ATP + 1394 H2O -> 697 ADP + 61 alanine + 27 arginine + 34 asparagine + 45 aspartate + 40 cysteine + 42 glutamate + 17 glutamine + 52 glycine + 699 H+ + 19 histidine + 15 isoleucine + 65 leucine + 58 lysine + 10 methionine + 28 phenylalanine + 697 Pi + 32 proline + 41 serine + 30 threonine + 8 tryptophan + 26 tyrosine + 48 valine in the lysosome. MAR05280, encoded by CTSA or CTSG or LGMN or CTSZ or CTSH or CTSC or CTSD or CTSL or CTSV or CTSK or CTSS or CTSB or TPP1 or CTSW or CTSF or CTSE or CTSO.
- apoE + 316 ATP + 632 H2O -> 316 ADP + 39 alanine + 34 arginine + asparagine + 11 aspartate + 2 cysteine + 40 glutamate + 32 glutamine + 18 glycine + 320 H+ + 2 histidine + 2 isoleucine + 41 leucine + 13 lysine + 8 methionine + 4 phenylalanine + 316 Pi + 8 proline + 14 serine + 12 threonine + 8 tryptophan + 4 tyrosine + 24 valine in the cytosol. MAR05281, no gene assigned.
- apoE + 316 ATP + 632 H2O -> 316 ADP + 39 alanine + 34 arginine + asparagine + 11 aspartate + 2 cysteine + 40 glutamate + 32 glutamine + 18 glycine + 320 H+ + 2 histidine + 2 isoleucine + 41 leucine + 13 lysine + 8 methionine + 4 phenylalanine + 316 Pi + 8 proline + 14 serine + 12 threonine + 8 tryptophan + 4 tyrosine + 24 valine in the lysosome. MAR05282, encoded by CTSA or CTSG or LGMN or CTSZ or CTSH or CTSC or CTSD or CTSL or CTSV or CTSK or CTSS or CTSB or TPP1 or CTSW or CTSF or CTSE or CTSO.
- apoA1 + 266 ATP + 532 H2O -> 266 ADP + 23 alanine + 17 arginine + 5 asparagine + 16 aspartate + 30 glutamate + 19 glutamine + 11 glycine + 273 H+ + 6 histidine + 41 leucine + 22 lysine + 4 methionine + 8 phenylalanine + 266 Pi + 10 proline + 16 serine + 12 threonine + 5 tryptophan + 7 tyrosine + 15 valine in the cytosol. MAR05283, no gene assigned.
- apoA1 + 266 ATP + 532 H2O -> 266 ADP + 23 alanine + 17 arginine + 5 asparagine + 16 aspartate + 30 glutamate + 19 glutamine + 11 glycine + 273 H+ + 6 histidine + 41 leucine + 22 lysine + 4 methionine + 8 phenylalanine + 266 Pi + 10 proline + 16 serine + 12 threonine + 5 tryptophan + 7 tyrosine + 15 valine in the lysosome. MAR05284, encoded by CTSA or CTSG or LGMN or CTSZ or CTSH or CTSC or CTSD or CTSL or CTSV or CTSK or CTSS or CTSB or TPP1 or CTSW or CTSF or CTSE or CTSO.
- 284 ATP + 568 H2O + STAR -> 284 ADP + 21 alanine + 20 arginine + 11 asparagine + 10 aspartate + 5 cysteine + 22 glutamate + 17 glutamine + 21 glycine + 277 H+ + 6 histidine + 10 isoleucine + 31 leucine + 19 lysine + 12 methionine + 6 phenylalanine + 284 Pi + 12 proline + 20 serine + 12 threonine + 5 tryptophan + 4 tyrosine + 21 valine in the lysosome. MAR05285, encoded by CTSA or CTSG or LGMN or CTSZ or CTSH or CTSC or CTSD or CTSL or CTSV or CTSK or CTSS or CTSB or TPP1 or CTSW or CTSF or CTSE or CTSO.
- 192 ATP + GM2A + 384 H2O -> 192 ADP + 10 alanine + 4 arginine + 3 asparagine + 9 aspartate + 8 cysteine + 11 glutamate + 4 glutamine + 13 glycine + 197 H+ + 3 histidine + 12 isoleucine + 28 leucine + 11 lysine + 4 methionine + 5 phenylalanine + 192 Pi + 19 proline + 20 serine + 10 threonine + 3 tryptophan + 4 tyrosine + 12 valine in the lysosome. MAR05286, encoded by CTSA or CTSG or LGMN or CTSZ or CTSH or CTSC or CTSD or CTSL or CTSV or CTSK or CTSS or CTSB or TPP1 or CTSW or CTSF or CTSE or CTSO.
- apocytochrome-C + 324 ATP + 648 H2O -> 324 ADP + 38 alanine + 23 arginine + 5 asparagine + 14 aspartate + 6 cysteine + 15 glutamate + 7 glutamine + 28 glycine + 316 H+ + 10 histidine + 6 isoleucine + 37 leucine + 14 lysine + 14 methionine + 10 phenylalanine + 324 Pi + 26 proline + 25 serine + 10 threonine + 3 tryptophan + 14 tyrosine + 20 valine in the lysosome. MAR05287, encoded by CTSA or CTSG or LGMN or CTSZ or CTSH or CTSC or CTSD or CTSL or CTSV or CTSK or CTSS or CTSB or TPP1 or CTSW or CTSF or CTSE or CTSO.
- 349 ATP + glycogenin + 698 H2O -> 349 ADP + 22 alanine + 12 arginine + 12 asparagine + 26 aspartate + 6 cysteine + 15 glutamate + 14 glutamine + 18 glycine + 360 H+ + 9 histidine + 12 isoleucine + 39 leucine + 18 lysine + 8 methionine + 20 phenylalanine + 349 Pi + 15 proline + 31 serine + 25 threonine + 7 tryptophan + 13 tyrosine + 28 valine in the cytosol. MAR05288 (EC 4.2.1.134), encoded by HACD1 or HACD2. PMID 10395894, 10721716, 15489334, 8602861, 8661012.
- 467 ATP + 934 H2O + PPARA -> 467 ADP + 31 alanine + 19 arginine + 19 asparagine + 27 aspartate + 19 cysteine + 34 glutamate + 16 glutamine + 28 glycine + 476 H+ + 13 histidine + 29 isoleucine + 47 leucine + 33 lysine + 15 methionine + 22 phenylalanine + 467 Pi + 20 proline + 37 serine + 18 threonine + 14 tyrosine + 27 valine in the lysosome. MAR05289, encoded by CTSA or CTSG or LGMN or CTSZ or CTSH or CTSC or CTSD or CTSL or CTSV or CTSK or CTSS or CTSB or TPP1 or CTSW or CTSF or CTSE or CTSO.
- apoB48 + 4562 ATP + 9124 H2O -> 4562 ADP + 276 alanine + 150 arginine + 245 asparagine + 234 aspartate + 24 cysteine + 297 glutamate + 231 glutamine + 207 glycine + 4587 H+ + 114 histidine + 287 isoleucine + 536 leucine + 356 lysine + 79 methionine + 224 phenylalanine + 4562 Pi + 171 proline + 393 serine + 299 threonine + 37 tryptophan + 153 tyrosine + 250 valine in the lysosome. MAR05290, encoded by CTSA or CTSG or LGMN or CTSZ or CTSH or CTSC or CTSD or CTSL or CTSV or CTSK or CTSS or CTSB or TPP1 or CTSW or CTSF or CTSE or CTSO.
- 474 ATP + 948 H2O + LPL -> 474 ADP + 34 alanine + 22 arginine + 20 asparagine + 22 aspartate + 10 cysteine + 31 glutamate + 13 glutamine + 32 glycine + 470 H+ + 16 histidine + 25 isoleucine + 38 leucine + 35 lysine + 7 methionine + 21 phenylalanine + 474 Pi + 20 proline + 43 serine + 25 threonine + 9 tryptophan + 17 tyrosine + 35 valine in the lysosome. MAR05291, no gene assigned.
- 104 ATP + 208 H2O + thioredoxin -> 104 ADP + 8 alanine + 3 asparagine + 7 aspartate + 5 cysteine + 10 glutamate + 5 glutamine + 5 glycine + 109 H+ + histidine + 4 isoleucine + 6 leucine + 12 lysine + 3 methionine + 9 phenylalanine + 104 Pi + 3 proline + 7 serine + 4 threonine + tryptophan + tyrosine + 11 valine in the cytosol. MAR09817, no gene assigned.
- 165 ATP + 330 H2O + mitothioredoxin -> 165 ADP + 11 alanine + 9 arginine + 4 asparagine + 12 aspartate + 3 cysteine + 6 glutamate + 10 glutamine + 10 glycine + 163 H+ + 3 histidine + 9 isoleucine + 15 leucine + 11 lysine + 4 methionine + 6 phenylalanine + 165 Pi + 12 proline + 8 serine + 12 threonine + 2 tryptophan + 2 tyrosine + 17 valine in the cytosol. MAR09818, no gene assigned.

Genes: ALB, CTSA, CTSG, LGMN, CTSZ, CTSH, CTSC, CTSD, CTSL, CTSV, CTSK, CTSS, CTSB, TPP1, CTSW, CTSF, CTSE, CTSO, HACD1, HACD2

Subsystem: Protein degradation